Nitrogen metabolism - Staphylococcus aureus subsp. aureus JH1 (MRSA/VSSA)
KEGG pathway sah00910
Organism: Staphylococcus aureus subsp. aureus JH1 (MRSA/VSSA) (Prokaryotes > Bacteria > Bacilli > Staphylococcus)
Genes are placed on KEGG's reference pathway by orthology. The organism may not use every step.
Class: Metabolism > Energy metabolism

## Assimilatory nitrate reduction, nitrate => ammonia (module M00531, partly present)
(1) Nitrate <=> Nitrite. Nitrite + Acceptor + H2O <=> Nitrate + Reduced acceptor (R00798, EC 1.7.99.-). Catalysed by nitrate reductase / nitrite oxidoreductase, beta subunit: SaurJH1_2468; nitrate reductase gamma subunit: SaurJH1_2466.
(2) Nitrite => Ammonia. Ammonia + 3 NAD+ + 2 H2O <=> Nitrite + 3 NADH + 3 H+ (R00787, EC 1.7.1.4). Catalysed by nitrite reductase [NAD(P)H] small subunit: SaurJH1_2471; nitrite reductase [NAD(P)H] large subunit: SaurJH1_2472. Alternatively: Ammonia + 3 NADP+ + 2 H2O <=> Nitrite + 3 NADPH + 3 H+ (R00789, EC 1.7.1.4). Catalysed by nitrite reductase [NAD(P)H] small subunit: SaurJH1_2471; nitrite reductase [NAD(P)H] large subunit: SaurJH1_2472.

## Further reactions
Nitrate => Nitrite. Nitrate + Hydroquinone <=> Nitrite + Quinone + H2O (R09497, EC 1.7.5.1). Catalysed by nitrate reductase / nitrite oxidoreductase, beta subunit: SaurJH1_2468; nitrate reductase gamma subunit: SaurJH1_2466.
Carbamoyl phosphate => Carbamate. ATP + Carbamate <=> ADP + Carbamoyl phosphate (R01395, EC 2.7.2.2). Catalysed by carbamate kinase: SaurJH1_1253, SaurJH1_2712.
Ammonia => L-Glutamine. ATP + L-Glutamate + Ammonia <=> ADP + Orthophosphate + L-Glutamine (R00253, EC 6.3.1.2). Catalysed by glutamine synthetase: SaurJH1_1394.
L-Glutamate <=> Ammonia. L-Glutamate + NAD+ + H2O <=> 2-Oxoglutarate + Ammonia + NADH + H+ (R00243, EC 1.4.1.2). Catalysed by glutamate dehydrogenase: SaurJH1_0977.
L-Glutamate <=> Ammonia. L-Glutamate + NADP+ + H2O <=> 2-Oxoglutarate + Ammonia + NADPH + H+ (R00248, EC 1.4.1.13). Catalysed by glutamate synthase (NADPH) large chain: SaurJH1_0506; glutamate synthase (NADPH) small chain: SaurJH1_0507.
L-Glutamine => L-Glutamate. 2 L-Glutamate + NADP+ <=> L-Glutamine + 2-Oxoglutarate + NADPH + H+ (R00114, EC 1.4.1.13). Catalysed by glutamate synthase (NADPH) large chain: SaurJH1_0506; glutamate synthase (NADPH) small chain: SaurJH1_0507.
2-Nitropropane => Nitrite. Ethylnitronate + Oxygen + Reduced FMN <=> Acetaldehyde + Nitrite + FMN + H2O (R00025, EC 1.13.12.16). Catalysed by nitronate monooxygenase: SaurJH1_0937.
